One subsystem of Akkermansia muciniphila ATCC BAA 835 (maitevs/proyecto_redes), a genome-scale metabolic model of Akkermansia muciniphila: 5 reactions and 1 gene.
The model file names no subsystems; reactions are grouped by the subsystem or pathway that their identifiers have in BiGG, VMH, KEGG or MetaCyc, so a group may be only a fragment of its pathway.

- Chloramphenicol + Proton + Nicotinamide adenine dinucleotide phosphate - reduced ⇌ Water + Nicotinamide adenine dinucleotide phosphate + Nitrosochloramphenicol in the cytosol. Chloramphenicol Microbiota nitroreduction, encoded by 349741.6.2448.peg.
- Clonazepam + 3 Proton + 3 Nicotinamide adenine dinucleotide phosphate - reduced ⇌ 7-Aminoclonazepam + 2 Water + 3 Nicotinamide adenine dinucleotide phosphate in the cytosol. Clonazepam Microbiota nitroreduction, encoded by 349741.6.2448.peg.
- 3 Proton + 3 Nicotinamide adenine dinucleotide phosphate - reduced + Nitrazepam, Benzalin, Neozepam ⇌ 7-Amino Nitrozepam + 2 Water + 3 Nicotinamide adenine dinucleotide phosphate in the cytosol. Nitrazepam Microbiota nitroreduction, encoded by 349741.6.2448.peg.
- O2 [periplasm] + R788 (Fostamatinib) [periplasm] → Hydrogenphosphate [cytosol] + Carbon dioxide [periplasm] + R406 [periplasm]. Glycerone Phosphate Phosphohydrolase (Fostamatinib), periplasmatic, no gene assigned.
- Water + Lactulose → D-Fructose + D-Galactose in the periplasm. B-Galactosidase (Lactulose), Extracellular, periplasmatic, no gene assigned.

Subsystem: Drug metabolism